One subsystem of The Consensus Genome-Scale Metabolic Model of Yeast (hongzhonglu/digital_cell_course), a genome-scale metabolic model of Saccharomyces cerevisiae S288C: 13 reactions and 19 genes.

- D-glucose 6-phosphate ⇌ D-glucose 1-phosphate in the cytoplasm. phosphoglucomutase (EC 5.4.2.2), encoded by PGM2 or PGM1. PMID 18042468, 8119301. KEGG R08639; MetaNetX MNXR102548.
- alpha-D-ribose 1-phosphate(2-) ⇌ ribose-5-phosphate in the cytoplasm. phosphopentomutase (EC 5.4.2.2, 5.4.2.7), encoded by PGM1 or PGM2 or PRM15. MetaNetX MNXR103115.
- ATP + ribose-5-phosphate → AMP + H+ + PRPP in the cytoplasm. phosphoribosylpyrophosphate synthetase (EC 2.7.6.1), encoded by (PRS1 and PRS2) or (PRS1 and PRS3) or (PRS1 and PRS4) or (PRS2 and PRS5) or (PRS4 and PRS5). PMID 10212224. MetaNetX MNXR103215.
- D-ribulose 5-phosphate ⇌ ribose-5-phosphate in the cytoplasm. ribose-5-phosphate isomerase (EC 5.3.1.6), encoded by RKI1. PMID 9763699. MetaNetX MNXR104084.
- D-xylulose 5-phosphate + ribose-5-phosphate ⇌ glyceraldehyde 3-phosphate + sedoheptulose 7-phosphate in the cytoplasm. transketolase 1 (EC 2.2.1.1), encoded by TKL2 or TKL1. PMID 8268320. MetaNetX MNXR104868.
- glyceraldehyde 3-phosphate + sedoheptulose 7-phosphate ⇌ D-erythrose 4-phosphate + D-fructose 6-phosphate in the cytoplasm. transaldolase (EC 2.2.1.2), encoded by NQM1 or TAL1. PMID 8300619. MetaNetX MNXR124173.
- D-erythrose 4-phosphate + D-xylulose 5-phosphate ⇌ D-fructose 6-phosphate + glyceraldehyde 3-phosphate in the cytoplasm. transketolase 2 (EC 2.2.1.1), encoded by TKL2 or TKL1. MetaNetX MNXR124172.
- H+ + NADPH + 5-dehydro-D-gluconate → NADP(+) + D-gluconate in the cytoplasm. D-Gluconate:NADP+ 5-oxidoreductase (EC 1.1.1.-, 1.1.1.69), no gene assigned. KEGG R01740; MetaNetX MNXR95065. added after the Biolog update (PR #149); rhea:23936;5-dehydro-D-gluconate_C Source
- D-glucose 6-phosphate + NADP(+) → 6-O-phosphono-D-glucono-1,5-lactone + H+ + NADPH in the cytoplasm. glucose 6-phosphate dehydrogenase (EC 1.1.1.49), encoded by ZWF1. PMID 2269430. KEGG R00835; MetaNetX MNXR99907.
- 6-O-phosphono-D-glucono-1,5-lactone + H2O → 6-phospho-D-gluconate + H+ in the cytoplasm. 6-phosphogluconolactonase (EC 3.1.1.31), encoded by SOL4 or SOL3. PMID 14454532. KEGG R02035; MetaNetX MNXR102539.
- 6-phospho-D-gluconate + NADP(+) → carbon dioxide + D-ribulose 5-phosphate + NADPH in the cytoplasm. phosphogluconate dehydrogenase (EC 1.1.1.44), encoded by GND2 or GND1. PMID 24626. KEGG R01528; MetaNetX MNXR100389.
- D-ribulose 5-phosphate ⇌ D-xylulose 5-phosphate in the cytoplasm. ribulose 5-phosphate 3-epimerase (EC 5.1.3.1), encoded by RPE1. PMID 9032985. KEGG R01529; MetaNetX MNXR104083.
- 6-phospho-D-gluconate + H2O → phosphate + D-gluconate in the cytoplasm. 6-phosphogluconate phosphatase (EC 3.1.3.-, 3.1.3.2, 3.1.3.29), no gene assigned. MetaNetX MNXR123213. metabolites observed in metabolomics data (PR #156) | model.S(610,3928) curated (PR #222)

Subsystem: Pentose phosphate pathway